A KEGG organism pathway
Organism: Bradyrhizobium genosp. A (Prokaryotes > Bacteria > Alphaproteobacteria > Bradyrhizobium)
The steps and any description are KEGG's general ones. This genome's genes are matched to them by orthology.
Only part of this genome's gene assignments is listed here.

[Reactions]
  Phosphoenolpyruvate <=> 3-Phosphonopyruvate (R00661, EC 5.4.2.9). Catalysed by phosphoenolpyruvate phosphomutase: aepX (ACP2YP_33525).
  Methylphosphonate => alpha-D-Ribose 1-methylphosphonate 5-triphosphate. ATP + Methylphosphonate <=> alpha-D-Ribose 1-methylphosphonate 5-triphosphate + Adenine (R10185, EC 2.7.8.37). Catalysed by alpha-D-ribose 1-methylphosphonate 5-triphosphate synthase subunit PhnL: phnL (ACP2YP_37070); alpha-D-ribose 1-methylphosphonate 5-triphosphate synthase subunit PhnH: phnH (ACP2YP_37090); alpha-D-ribose 1-methylphosphonate 5-triphosphate synthase subunit PhnG: phnG (ACP2YP_37095).

The pathway described above: Phosphonate and phosphinate metabolism - Bradyrhizobium genosp. A
KEGG pathway bgea00440
Class: Metabolism > Metabolism of other amino acids
